Peptidoglycan biosynthesis in Acetobacter pasteurianus IFO 3283-22
Subsystem of Path2Models BMID000000141614, a genome-scale metabolic model of Acetobacter pasteurianus IFO 3283-22. It holds 14 reactions and 10 genes.
The model assigns no subsystems; reactions are grouped by the KEGG pathway of their KEGG reaction, so a group may be only a fragment of its pathway. Arrows are two-way because the pipeline did not curate directions.

reaction | equation | compartment | EC | gene rule | PMID
MNXR5251_i: UDP-N-acetylmuramoyl-L-alanyl-D-glutamyl-meso-2,6-diaminoheptanedioate:D-alanyl-D-alanine ligase(ADP-forming) | H(+) + UDP-N-acetylmuramoyl-L-alanyl-D-glutamyl-6-carboxy-L-lysyl-D-alanyl-D-alanine + ADP + phosphate <-> UDP-N-acetylmuramoyl-L-alanyl-D-gamma-glutamyl-meso-2,6-diaminoheptanedioate(4-) + ATP + D-alanyl-D-alanine | intracellular | 6.3.2.10, 6.3.2.15 | APA22_18950 | -
MNXR614_i: D-alanine:D-alanine ligase (ADP-forming) | H(+) + D-alanyl-D-alanine + ADP + phosphate <-> 2 D-alanine zwitterion + ATP | intracellular | 6.3.2.4 | APA22_19020 | -
MNXR56012_i: UDP-N-acetylmuramoyl-L-alanyl-D-glutamyl-L-lysine:alanyl-D-alanine ligase (ADP-forming) | H(+) + ADP + UDP-N-acetyl-alpha-D-muramoyl-L-alanyl-gamma-D-glutamyl-L-lysyl-D-alanyl-D-alanine + phosphate <-> ATP + D-alanyl-D-alanine + UDP-N-acetylmuramoyl-L-alanyl-D-gamma-glutamyl-L-lysine(3-) | intracellular | 6.3.2.10 | APA22_18950 | -
MNXR5186_i: UDP-N-acetylmuramoyl-L-alanyl-D-glutamate:(L)-meso-2,6-diaminoheptanedioate gamma-ligase (ADP-forming) | H(+) + UDP-N-acetylmuramoyl-L-alanyl-D-gamma-glutamyl-meso-2,6-diaminoheptanedioate(4-) + ADP + phosphate <-> ATP + meso-2,6-diaminopimelic acid dizwitterion + UDP-N-acetylmuramoyl-L-alanyl-D-glutamate(4-) | intracellular | 6.3.2.13 | APA22_18940 | -
MNXR5205_i: UDP-N-acetylmuramoyl-L-alanine:D-glutamate ligase(ADP-forming) | H(+) + ADP + phosphate + UDP-N-acetylmuramoyl-L-alanyl-D-glutamate(4-) <-> UDP-N-acetylmuramoyl-L-alaninate(3-) + ATP + D-glutamate | intracellular | 6.3.2.9 | APA22_18970 | -
MNXR55986_i: UDP-N-acetylmuramate:L-alanine ligase (ADP-forming) | H(+) + UDP-N-acetylmuramoyl-L-alaninate(3-) + ADP + phosphate <-> ATP + L-alanine zwitterion + UDP-N-acetyl-alpha-D-muramate | intracellular | 6.3.2.8 | APA22_19000 | -
MNXR56251_i: UDP-N-acetylmuramate:NADP+ oxidoreductase | H(+) + NADH(2-) + UDP-N-acetyl-3-O-(1-carboxylatovinyl)-alpha-D-glucosamine <-> UDP-N-acetyl-alpha-D-muramate + NAD(+) | intracellular | 1.1.1.158 | APA22_19010 | -
MNXR55988_i: UDP-N-acetylmuramate:NADP+ oxidoreductase | H(+) + UDP-N-acetyl-3-O-(1-carboxylatovinyl)-alpha-D-glucosamine + NADPH <-> NADP(+) + UDP-N-acetyl-alpha-D-muramate | intracellular | 1.1.1.158 | APA22_19010 | -
MNXR56541_i: undecaprenyl-diphosphate phosphohydrolase | H2O + Undecaprenyl diphosphate <-> H(+) + ditrans,octacis-undecaprenyl phosphate + phosphate | intracellular | 3.6.1.27 | APA22_11380 | -
MNXR59903_i: UDPMurAc(oyl-L-Ala-D-gamma-Glu-L-Lys-D-Ala-D-Ala):undecaprenyl-phosphate phospho-N-acetylmuramoyl-pentapeptide-transferase | undecaprenyldiphosphonato-N-acetylmuramoyl-L-alanyl-D-gamma-glutamyl-L-lysyl-D-alanyl-D-alanine + UMP(2-) <-> UDP-N-acetyl-alpha-D-muramoyl-L-alanyl-gamma-D-glutamyl-L-lysyl-D-alanyl-D-alanine + ditrans,octacis-undecaprenyl phosphate | intracellular | 2.7.8.13 | APA22_18960 | -
MNXR36199_i: UDP-N-acetylmuramoyl-L-alanyl-gamma-D-glutamyl-meso-2,6-diaminopimeloyl-D-alanyl-D-alanine:undecaprenyl-phosphate phospho-N-acetylmuramoyl-pentapeptide-transferase | UDP-N-acetylmuramoyl-L-alanyl-D-glutamyl-6-carboxy-L-lysyl-D-alanyl-D-alanine + ditrans,octacis-undecaprenyl phosphate <-> N-acetylmuramoyl-L-alanyl-D-glutamyl-meso-2,6-diaminopimelyl-D-alanyl-D-alanine-diphosphoundecaprenol + UMP(2-) | intracellular | 2.7.8.13 | APA22_18960 | -
MNXR55985_i: UDP-N-acetyl-D-glucosamine:undecaprenyl-diphospho-N-acetylmuramoyl-L-alanyl-gamma-D-glutamyl-meso-2,6-diaminopimeloyl-D-alanyl-D-alanine 4-beta-N-acetylglucosaminlytransferase | H(+) + N-acetylmuramoyl-L-alanyl-D-glutamyl-meso-2,6-diaminopimelyl-D-alanyl-D-alanine-diphosphoundecaprenyl-N-acetylglucosamine + UDP <-> N-acetylmuramoyl-L-alanyl-D-glutamyl-meso-2,6-diaminopimelyl-D-alanyl-D-alanine-diphosphoundecaprenol + UDP-N-acetyl-alpha-D-glucosamine(2-) | intracellular | 2.4.1.227 | APA22_18990 | -
MNXR55980_i: Phosphoenolpyruvate:UDP-N-acetyl-D-glucosamine 1-carboxyvinyl-transferase | UDP-N-acetyl-alpha-D-glucosamine(2-) + phosphoenolpyruvate <-> UDP-N-acetyl-3-O-(1-carboxylatovinyl)-alpha-D-glucosamine + phosphate | intracellular | 2.5.1.7 | APA22_03880 | -
MNXR55984_i: UDP-N-acetyl-D-glucosamine:N-acetyl-alpha-D-muramyl(oyl-L-Ala-gamma-D-Glu-L-Lys-D-Ala-D-Ala)-diphosphoundecaprenol 4-beta-N-acetylglucosaminlytransferase | H(+) + undecaprenyldiphosphonato-N-acetyl-(N-acetylglucosaminyl)muramoyl-L-alanyl-gamma-D-glutamyl-L-lysyl-D-alanyl-D-alanine + UDP <-> undecaprenyldiphosphonato-N-acetylmuramoyl-L-alanyl-D-gamma-glutamyl-L-lysyl-D-alanyl-D-alanine + UDP-N-acetyl-alpha-D-glucosamine(2-) | intracellular | 2.4.1.227 | APA22_18990 | -